Transport in an organism or community that the file does not name (part 1 of 2)
Subsystem of SRR9220721.asm1 (Gibbons-Lab/2021_microbiome_course_data), a genome-scale metabolic model of an organism or community that the file does not name. It holds 221 reactions and 252 genes.
The model file names no subsystems; reactions are grouped by the subsystem or pathway that their identifiers have in BiGG, VMH, KEGG or MetaCyc, so a group may be only a fragment of its pathway.

reaction | equation | compartment | EC | gene rule | PMID
2  hydroxymethyl phenol transport inout via proton symport | 2 Hydroxymethyl phenol [extracellular space] + H+ [extracellular space] <-> 2 Hydroxymethyl phenol [cytosol] + H+ [cytosol] | several | - | - | -
4-hydroxy-L-threonine transport | 4-Hydroxy-L-threonine [extracellular space] <-> 4-Hydroxy-L-threonine [periplasm] | several | - | k141_140_5 or k141_196_58 or k141_206_36 or k141_28_85 | -
N-Acetyl-D-glucosamine transport via PEP:Pyr PTS | N-Acetyl-D-glucosamine [extracellular space] + Phosphoenolpyruvate [cytosol] -> N-Acetyl-D-glucosamine 6-phosphate [cytosol] + Pyruvate [cytosol] | several | - | k141_160_83 or k141_202_285 or (k141_160_83 and k141_38_122) or (k141_160_83 and k141_38_122 and k141_69_10) | -
Galactose transport via PTS | D-Galactose [extracellular space] + Phosphoenolpyruvate [cytosol] <-> D-Galactose 6-phosphate [cytosol] + Pyruvate [cytosol] | several | - | k141_149_262 and k141_149_263 and k141_160_83 | -
Lactose transport via PEP:Pyr PTS | Lactose [extracellular space] + Phosphoenolpyruvate [cytosol] <-> Lactose-6-phosphate [cytosol] + Pyruvate [cytosol] | several | - | k141_149_262 and k141_149_263 | -
Adenosine transport in via proton symport | Adenosine [extracellular space] + H+ [extracellular space] -> Adenosine [cytosol] + H+ [cytosol] | several | - | k141_206_87 | -
Dipeptide transport via ABC system ala-gln | Ala-Gln [extracellular space] + ATP [cytosol] + H2O [cytosol] -> ADP [cytosol] + Ala-Gln [cytosol] + H+ [cytosol] + Phosphate [cytosol] | several | - | k141_149_364 | -
Dipeptide transport via ABC system ala-gly | L-alanylglycine [extracellular space] + ATP [cytosol] + H2O [cytosol] -> ADP [cytosol] + L-alanylglycine [cytosol] + H+ [cytosol] + Phosphate [cytosol] | several | - | k141_149_364 | -
Dipeptide transport via ABC system ala-his | Ala-His [extracellular space] + ATP [cytosol] + H2O [cytosol] -> ADP [cytosol] + Ala-His [cytosol] + H+ [cytosol] + Phosphate [cytosol] | several | - | k141_149_364 | -
Dipeptide transport via ABC system ala-leu | Ala-Leu [extracellular space] + ATP [cytosol] + H2O [cytosol] -> ADP [cytosol] + Ala-Leu [cytosol] + H+ [cytosol] + Phosphate [cytosol] | several | - | k141_149_364 | -
Dipeptide transport via ABC system ala-thr | Ala-L-Thr-L [extracellular space] + ATP [cytosol] + H2O [cytosol] -> ADP [cytosol] + Ala-L-Thr-L [cytosol] + H+ [cytosol] + Phosphate [cytosol] | several | - | k141_149_364 | -
L-alanine transport via ABC system | L-Alanine [extracellular space] + ATP [cytosol] + H2O [cytosol] -> ADP [cytosol] + L-Alanine [cytosol] + H+ [cytosol] + Phosphate [cytosol] | several | - | k141_149_86 or k141_149_87 or k141_190_118 or k141_40_94 or (k141_43_100 and k141_43_97 and k141_43_98 and k141_43_99) | -
D-Allose transport (transport mechanism unknown - evidence from biolog data) | D-Allose [extracellular space] <-> D-Allose [cytosol] | several | - | - | -
Arbutin transport via PEPPyr PTS | Arbutin [extracellular space] + Phosphoenolpyruvate [cytosol] -> Arbutin 6-phosphate [cytosol] + Pyruvate [cytosol] | several | - | k141_160_83 or (k141_160_83 and k141_202_285) | -
L-arabinose transport via proton symport | L-Arabinose [extracellular space] + H+ [extracellular space] -> L-Arabinose [cytosol] + H+ [cytosol] | several | - | k141_202_159 or k141_32_2 | -
L-ascorbate transport via PEP:Pyr PTS | L-Ascorbate [extracellular space] + Phosphoenolpyruvate [cytosol] -> L-ascorbate-6-phosphate [cytosol] + Pyruvate [cytosol] | several | - | k141_160_83 and k141_195_13 | -
L asparagine reversible transport via proton symport | L-Asparagine [extracellular space] + H+ [extracellular space] -> L-Asparagine [cytosol] + H+ [cytosol] | several | - | k141_195_65 or k141_206_95 or k141_28_143 | -
Arsenite transport via diffusion (extracellular to cytoplasm) | Arsenite [cytosol] <-> Arsenite [extracellular space] | several | - | k141_43_27 | -
Arsenate transporter | Arsenate [cytosol] -> Arsenate [extracellular space] | several | - | k141_43_27 | -
L-aspartate transport via ABC system | L-Aspartate [extracellular space] + ATP [cytosol] + H2O [cytosol] -> ADP [cytosol] + L-Aspartate [cytosol] + H+ [cytosol] + Phosphate [cytosol] | several | 3.6.3.21 | k141_149_86 or k141_149_87 or k141_190_118 or k141_40_94 or (k141_149_86 and k141_149_87) or (k141_167_10 and k141_167_8 and k141_167_9) | -
L aspartate reversible transport via proton symport | L-Aspartate [extracellular space] + H+ [extracellular space] -> L-Aspartate [cytosol] + H+ [cytosol] | several | - | k141_195_122 or k141_195_65 or k141_206_95 or k141_28_143 or k141_94_4 | -
Beta Alanine transport in via proton symport | Beta-Alanine [extracellular space] + H+ [extracellular space] -> Beta-Alanine [cytosol] + H+ [cytosol] | several | - | k141_202_335 | -
Butanesulfonate transport via ABC system | ATP [cytosol] + Butanesulfonate [extracellular space] + H2O [cytosol] -> ADP [cytosol] + Butanesulfonate [cytosol] + H+ [cytosol] + Phosphate [cytosol] | several | - | k141_120_81 and k141_190_126 | -
Calcium efflux  via ABC system | ATP [cytosol] + Calcium [cytosol] + H2O [cytosol] -> ADP [cytosol] + Calcium [extracellular space] + H+ [cytosol] + Phosphate [cytosol] | several | 3.6.3.8 | k141_111_31 | -
Calcium transport inout via proton antiporter | Calcium [cytosol] + H+ [extracellular space] -> Calcium [extracellular space] + H+ [cytosol] | several | - | k141_55_19 | -
Cytochrome c peroxidase | 2 Ferrocytochrome c C42H53FeN8O6S2 [cytosol] + Hydrogen peroxide [periplasm] -> 2 Ferricytochrome c C42H52FeN8O6S2 [cytosol] + 2 H2O [periplasm] | several | - | k141_174_9 | -
Cadmium transport out via ABC system | ATP [cytosol] + Cadmium [cytosol] + H2O [cytosol] -> ADP [cytosol] + Cadmium [extracellular space] + H+ [cytosol] + Phosphate [cytosol] | several | 3.6.3.3, 3.6.3.46 | k141_120_195 or k141_43_85 | -
Cellobiose transport via ATP transporter | ATP [cytosol] + Cellobiose [extracellular space] + H2O [cytosol] -> ADP [cytosol] + Cellobiose [cytosol] + H+ [cytosol] + Phosphate [cytosol] | several | - | k141_17_16 and k141_28_42 | -
L-carnitine transport via ABC system | ATP [cytosol] + L-Carnitine [extracellular space] + H2O [cytosol] -> ADP [cytosol] + L-Carnitine [cytosol] + H+ [cytosol] + Phosphate [cytosol] | several | - | k141_206_121 or (k141_206_121 and k141_206_122) | -
Cytosine transport in via proton symport | Cytosine [extracellular space] + H+ [extracellular space] -> Cytosine [cytosol] + H+ [cytosol] | several | - | k141_120_55 | -
Crotonobetaine transport in via ABC system | ATP [cytosol] + Crotonobetaine [extracellular space] + H2O [cytosol] -> ADP [cytosol] + Crotonobetaine [cytosol] + H+ [cytosol] + Phosphate [cytosol] | several | - | k141_206_121 or (k141_206_121 and k141_206_122) | -
L-cysteine transport via ABC system | ATP [cytosol] + L-Cysteine [extracellular space] + H2O [cytosol] -> ADP [cytosol] + L-Cysteine [cytosol] + H+ [cytosol] + Phosphate [cytosol] | several | 3.6.3.21 | k141_149_86 or k141_149_87 or k141_190_118 or k141_40_94 or (k141_149_86 and k141_160_169) | -
Cytidine transport in via proton symport | Cytidine [extracellular space] + H+ [extracellular space] -> Cytidine [cytosol] + H+ [cytosol] | several | - | k141_160_97 or k141_206_87 or k141_206_90 | -
Major Facilitator(MFS) TCDB:2.A.1.14.6 | Chloride [extracellular space] <-> Chloride [cytosol] | several | - | k141_16_20 | -
D-alanine transport via proton symport | D-Alanine [extracellular space] + H+ [extracellular space] -> D-Alanine [cytosol] + H+ [cytosol] | several | - | k141_111_62 or k141_186_124 or k141_80_29 | -
Dodecanoate transport via proton symport | Dodecanoate (n-C12:0) [periplasm] + H+ [periplasm] -> Dodecanoate (n-C12:0) [cytosol] + H+ [cytosol] | several | - | k141_160_129 | -
Dihydroxyacetone transport via facilitated diffusion | Dihydroxyacetone [extracellular space] <-> Dihydroxyacetone [cytosol] | several | - | k141_128_94 | -
Dipeptide transport via ABC system  ala asp | Ala L asp L [extracellular space] + ATP [cytosol] + H2O [cytosol] -> ADP [cytosol] + Ala L asp L [cytosol] + H+ [cytosol] + Phosphate [cytosol] | several | - | k141_149_364 or (k141_17_13 and k141_17_14 and k141_17_15 and k141_28_67) | -
Dipeptide transport via ABC system  gly glu | ATP [cytosol] + Gly glu L [extracellular space] + H2O [cytosol] -> ADP [cytosol] + Gly glu L [cytosol] + H+ [cytosol] + Phosphate [cytosol] | several | - | k141_149_364 or (k141_17_13 and k141_17_14 and k141_17_15 and k141_28_67) | -
Dipeptide transport via ABC system  met ala | ATP [cytosol] + H2O [cytosol] + Met L ala L C8H16N2O3S [extracellular space] -> ADP [cytosol] + H+ [cytosol] + Met L ala L C8H16N2O3S [cytosol] + Phosphate [cytosol] | several | - | k141_149_364 or (k141_17_13 and k141_17_14 and k141_17_15 and k141_28_67) | -
Dipeptide transport via ABC system  gly asp | ATP [cytosol] + Gly asp L [extracellular space] + H2O [cytosol] -> ADP [cytosol] + Gly asp L [cytosol] + H+ [cytosol] + Phosphate [cytosol] | several | - | k141_149_364 or (k141_17_13 and k141_17_14 and k141_17_15 and k141_28_67) | -
Dipeptide transport via ABC system  gly pro L | ATP [cytosol] + Gly pro L C7H12N2O3 [extracellular space] + H2O [cytosol] -> ADP [cytosol] + Gly pro L C7H12N2O3 [cytosol] + H+ [cytosol] + Phosphate [cytosol] | several | - | k141_149_364 or (k141_17_13 and k141_17_14 and k141_17_15 and k141_28_67) | -
Dipeptide transport via ABC system  cgly | ATP [cytosol] + Cys Gly [extracellular space] + H2O [cytosol] -> ADP [cytosol] + Cys Gly [cytosol] + H+ [cytosol] + Phosphate [cytosol] | several | - | k141_149_364 or (k141_17_13 and k141_17_14 and k141_17_15 and k141_28_67) | -
Dipeptide transport via ABC system  ala glu | Ala L glu L [extracellular space] + ATP [cytosol] + H2O [cytosol] -> ADP [cytosol] + Ala L glu L [cytosol] + H+ [cytosol] + Phosphate [cytosol] | several | - | k141_149_364 or (k141_17_13 and k141_17_14 and k141_17_15 and k141_28_67) | -
Dipeptide transport via ABC system  gly asn | ATP [cytosol] + Gly asn L [extracellular space] + H2O [cytosol] -> ADP [cytosol] + Gly asn L [cytosol] + H+ [cytosol] + Phosphate [cytosol] | several | - | k141_149_364 or (k141_17_13 and k141_17_14 and k141_17_15 and k141_28_67) | -
5-Deoxy-D-ribose transport by diffusion | 5'-deoxyribose [cytosol] -> 5'-deoxyribose [extracellular space] | several | - | - | -
S-methyl-5-thio-D-ribose 1-phosphate transport via diffusion | 5-Methylthio-5-deoxy-D-ribulose 1-phosphate [cytosol] -> 5-Methylthio-5-deoxy-D-ribulose 1-phosphate [extracellular space] | several | - | - | -
D-serine transport via proton symport | H+ [extracellular space] + D-Serine [extracellular space] -> H+ [cytosol] + D-Serine [cytosol] | several | - | k141_111_62 or k141_186_124 or k141_80_29 | -
1-deoxy-d-xyluose transport | 1-deoxy-D-xylulose [extracellular space] <-> 1-deoxy-D-xylulose [periplasm] | several | - | k141_140_5 or k141_196_58 or k141_206_36 or k141_28_85 | -
Ethanolamine transport inout via proton symport | Ethanolamine [extracellular space] + H+ [extracellular space] -> Ethanolamine [cytosol] + H+ [cytosol] | several | - | k141_160_57 | -
Ethanesulfonate transport via ABC system | ATP [cytosol] + Ethanesulfonate [extracellular space] + H2O [cytosol] -> ADP [cytosol] + Ethanesulfonate [cytosol] + H+ [cytosol] + Phosphate [cytosol] | several | - | k141_120_81 and k141_190_126 | -
Iron (II) transport via ABC system | ATP [cytosol] + Fe2+ [extracellular space] + H2O [cytosol] -> ADP [cytosol] + Fe2+ [cytosol] + H+ [cytosol] + Phosphate [cytosol] | several | - | k141_187_7 or k141_43_148 or (k141_187_9 and k141_46_12) or (k141_187_7 and k141_187_8 and k141_187_9) or (k141_187_7 and k141_46_10 and k141_46_11 and k141_46_12) | -
Iron transport from ferric-dicitrate via ABC system | ATP [cytosol] + Fe(III)dicitrate [extracellular space] + H2O [cytosol] -> ADP [cytosol] + 2 Citrate [cytosol] + Iron (Fe3+) [cytosol] + H+ [cytosol] + Phosphate [cytosol] | several | - | k141_187_8 and k141_187_9 | -
Ferric iron uptake, plasma membrane | Iron (Fe3+) [extracellular space] <-> Iron (Fe3+) [cytosol] | several | - | (k141_190_55 and k141_190_56) or (k141_190_56 and k141_37_3) | -
Iron (III) transport via ABC system | ATP [cytosol] + Iron (Fe3+) [extracellular space] + H2O [cytosol] -> ADP [cytosol] + Iron (Fe3+) [cytosol] + H+ [cytosol] + Phosphate [cytosol] | several | 3.6.3.30 | k141_187_7 or k141_195_164 or k141_43_13 or k141_43_14 or k141_55_42 or (k141_154_9 and k141_43_13) or (k141_43_13 and k141_43_14) or (k141_43_13 and k141_55_42) or (k141_43_14 and k141_55_43) or (k141_55_42 and k141_55_43) | -
Iron  III  dicitrate transport via ABC system | ATP [cytosol] + 2 Citrate [extracellular space] + Iron (Fe3+) [extracellular space] + H2O [cytosol] -> ADP [cytosol] + 2 Citrate [cytosol] + Iron (Fe3+) [cytosol] + H+ [cytosol] + Phosphate [cytosol] | several | - | k141_43_14 or k141_46_9 or (k141_43_13 and k141_43_14) or (k141_55_42 and k141_55_43) or (k141_187_9 and k141_46_10 and k141_46_12) | -
Formate transport in via proton symport | Formate [extracellular space] + H+ [extracellular space] -> Formate [cytosol] + H+ [cytosol] | several | - | k141_140_30 or k141_160_16 | -
D-fructose transport via PEP:Pyr PTS | D-Fructose [extracellular space] + Phosphoenolpyruvate [cytosol] -> D-Fructose 1-phosphate [cytosol] + Pyruvate [cytosol] | several | - | k141_122_121 or k141_206_84 or (k141_122_119 and k141_149_180) or (k141_128_119 and k141_128_120) or (k141_149_180 and k141_160_83) or (k141_149_181 and k141_160_83) or (k141_149_182 and k141_160_83) or (k141_160_83 and k141_206_84) or (k141_122_118 and k141_149_180 and k141_195_179) or (k141_122_119 and k141_149_180 and k141_195_180) or (k141_122_119 and k141_149_180 and k141_149_182 and k141_195_180) or (k141_149_180 and k141_149_181 and k141_149_182 and k141_160_83) | -
Fumarate reversible transport via symport | Fumarate [extracellular space] + H+ [extracellular space] -> Fumarate [cytosol] + H+ [cytosol] | several | - | k141_34_8 or k141_38_36 | -
D-galactonate transport via proton symport, reversible | D-Galactonate [extracellular space] + H+ [extracellular space] -> D-Galactonate [cytosol] + H+ [cytosol] | several | - | k141_122_112 | -
Galactarate transport in via proton symport | D Galactarate [extracellular space] + H+ [extracellular space] -> D Galactarate [cytosol] + H+ [cytosol] | several | - | k141_202_209 | -
Galactitol transport via PEP:Pyr PTS | Galactitol [extracellular space] + Phosphoenolpyruvate [cytosol] -> Galactitol 1-phosphate [cytosol] + Pyruvate [cytosol] | several | - | k141_160_83 or (k141_203_18 and k141_203_19) or (k141_206_160 and k141_43_50) or (k141_160_83 and k141_203_19 and k141_43_50) | -
D-galacturonate transport via proton symport, reversible | D-Galacturonate [extracellular space] + H+ [extracellular space] -> D-Galacturonate [cytosol] + H+ [cytosol] | several | - | k141_122_112 | -
D-galactose transport via ABC system | ATP [cytosol] + D-Galactose [extracellular space] + H2O [cytosol] -> ADP [cytosol] + D-Galactose [cytosol] + H+ [cytosol] + Phosphate [cytosol] | several | 3.6.3.17 | k141_206_101 or (k141_195_165 and k141_195_166 and k141_195_167) | -
D galactose transport in via proton symport | D-Galactose [extracellular space] + H+ [extracellular space] -> D-Galactose [cytosol] + H+ [cytosol] | several | - | k141_149_225 or k141_186_162 or k141_195_83 or k141_202_159 or k141_202_197 | -
D-glucosamine transport via PEP:Pyr PTS | D-Glucosamine [extracellular space] + Phosphoenolpyruvate [cytosol] -> D-Glucosamine 6-phosphate [cytosol] + Pyruvate [cytosol] | several | - | k141_111_33 or k141_160_83 or k141_202_285 or (k141_160_83 and k141_38_122) | -
Gamma butyrobetaine transport in via ABC system | ATP [cytosol] + Gamma-butyrobetaine [extracellular space] + H2O [cytosol] -> ADP [cytosol] + Gamma-butyrobetaine [cytosol] + H+ [cytosol] + Phosphate [cytosol] | several | - | k141_206_121 and k141_206_122 | -
D-gluconate transport via proton symport, reversible | D-Gluconate [extracellular space] + H+ [extracellular space] -> D-Gluconate [cytosol] + H+ [cytosol] | several | - | k141_203_10 or k141_43_141 | -
D-glucuronate transport via proton symport, reversible | D-Glucuronate [extracellular space] + H+ [extracellular space] -> D-Glucuronate [cytosol] + H+ [cytosol] | several | - | k141_122_112 or k141_202_224 | -
D-glucose transport via ABC system | ATP [cytosol] + D-Glucose [extracellular space] + H2O [cytosol] -> ADP [cytosol] + D-Glucose [cytosol] + H+ [cytosol] + Phosphate [cytosol] | several | 3.6.3.17 | k141_43_103 or (k141_195_167 and k141_43_104) or (k141_195_165 and k141_195_166 and k141_195_167) or (k141_195_167 and k141_43_102 and k141_43_104) | -
D-glucose transport via PEP:Pyr PTS | D-Glucose [extracellular space] + Phosphoenolpyruvate [cytosol] -> D-Glucose 6-phosphate [cytosol] + Pyruvate [cytosol] | several | - | k141_202_285 or (k141_149_180 and k141_160_83) or (k141_149_181 and k141_160_83) or (k141_149_182 and k141_160_83) or (k141_149_378 and k141_160_82) or (k141_160_83 and k141_69_10) | -
L-glutamine transport via ABC system | ATP [cytosol] + L-Glutamine [extracellular space] + H2O [cytosol] -> ADP [cytosol] + L-Glutamine [cytosol] + H+ [cytosol] + Phosphate [cytosol] | several | 3.6.3.21 | k141_149_86 or k141_149_87 or k141_190_118 or k141_40_15 or k141_40_94 or (k141_160_167 and k141_167_10) or (k141_40_15 and k141_40_92) or (k141_40_93 and k141_40_94) or (k141_149_84 and k141_149_86 and k141_40_94) or (k141_122_248 and k141_149_86 and k141_167_9 and k141_40_92) | -
Glucan transport via ATP transporter | ATP [cytosol] + Beta-1,3/1,4-glucan (Barley, n=6, Glc beta1->3,4 Glc) [extracellular space] + H2O [cytosol] -> ADP [cytosol] + Beta-1,3/1,4-glucan (Barley, n=6, Glc beta1->3,4 Glc) [cytosol] + H+ [cytosol] + Phosphate [cytosol] | several | - | k141_206_72 | -
Glucan transport via ATP transporter | ATP [cytosol] + Beta-1,3/1,4-glucan (Barley, n=4, Glc beta1->3,4 Glc) [extracellular space] + H2O [cytosol] -> ADP [cytosol] + Beta-1,3/1,4-glucan (Barley, n=4, Glc beta1->3,4 Glc) [cytosol] + H+ [cytosol] + Phosphate [cytosol] | several | - | k141_206_72 | -
L-glutamate transport via ABC system | ATP [cytosol] + L-Glutamate [extracellular space] + H2O [cytosol] -> ADP [cytosol] + L-Glutamate [cytosol] + H+ [cytosol] + Phosphate [cytosol] | several | 3.6.3.21 | k141_149_86 or k141_149_87 or k141_190_118 or k141_40_94 or (k141_149_86 and k141_149_87) or (k141_40_93 and k141_40_94) or (k141_167_10 and k141_167_8 and k141_167_9) | -
L glutamate transport via proton symport  reversible | L-Glutamate [extracellular space] + H+ [extracellular space] -> L-Glutamate [cytosol] + H+ [cytosol] | several | - | k141_149_225 or k141_195_122 or k141_206_95 or k141_94_4 | -
Na+/glutamate symport | L-Glutamate [extracellular space] + Sodium [extracellular space] -> L-Glutamate [cytosol] + Sodium [cytosol] | several | - | k141_149_270 or k141_195_122 or k141_38_76 or k141_94_4 | -
Glycerol 3 phosphate transport in via proton symport | Glycerol 3-phosphate [extracellular space] + H+ [extracellular space] -> Glycerol 3-phosphate [cytosol] + H+ [cytosol] | several | - | k141_206_9 | -
Glycine betaine transport via ABC system | ATP [cytosol] + Glycine betaine [extracellular space] + H2O [cytosol] -> ADP [cytosol] + Glycine betaine [cytosol] + H+ [cytosol] + Phosphate [cytosol] | several | - | k141_206_121 or (k141_202_317 and k141_202_318) or (k141_206_119 and k141_206_121) or (k141_206_121 and k141_206_122) or (k141_202_318 and k141_206_119 and k141_206_121) | -
Glycine betaine transport via proton symport, reversible | Glycine betaine [extracellular space] + H+ [extracellular space] -> Glycine betaine [cytosol] + H+ [cytosol] | several | - | k141_184_4 | -
Sn-Glycerol 3-phosphate transport via ABC system | ATP [cytosol] + Glycerol 3-phosphate [extracellular space] + H2O [cytosol] -> ADP [cytosol] + Glycerol 3-phosphate [cytosol] + H+ [cytosol] + Phosphate [cytosol] | several | 3.6.3.20 | (k141_43_101 and k141_43_102) or (k141_43_103 and k141_43_104) | -
Glycerol-3-phosphate : phosphate antiporter | Glycerol 3-phosphate [extracellular space] + Phosphate [cytosol] -> Glycerol 3-phosphate [cytosol] + Phosphate [extracellular space] | several | - | k141_125_1 or k141_125_27 or k141_206_9 | -
Gly-Cys ABC transporters | ATP [cytosol] + Gly-Cys [extracellular space] + H2O [cytosol] -> ADP [cytosol] + Gly-Cys [cytosol] + Phosphate [cytosol] | several | - | k141_149_364 | -
Dipeptide transport via ABC system gly-gln | ATP [cytosol] + Gly-Gln [extracellular space] + H2O [cytosol] -> ADP [cytosol] + Gly-Gln [cytosol] + H+ [cytosol] + Phosphate [cytosol] | several | - | k141_149_364 | -
Tripeptide transport | ATP [cytosol] + Glycine-glycine-glutamine tripeptide [extracellular space] + H2O [cytosol] -> ADP [cytosol] + Glycine-glycine-glutamine tripeptide [cytosol] + H+ [cytosol] + Phosphate [cytosol] | several | - | k141_149_364 | -
Gly-Leu ABC transporters | ATP [cytosol] + Gly-Leu [extracellular space] + H2O [cytosol] -> ADP [cytosol] + Gly-Leu [cytosol] + Phosphate [cytosol] | several | - | k141_149_364 | -
Dipeptide transport via ABC system gly-met | ATP [cytosol] + Gly-Met [extracellular space] + H2O [cytosol] -> ADP [cytosol] + Gly-Met [cytosol] + H+ [cytosol] + Phosphate [cytosol] | several | - | k141_149_364 | -
Gly-Phe ABC transporters | ATP [cytosol] + Gly-Phe [extracellular space] + H2O [cytosol] -> ADP [cytosol] + Gly-Phe [cytosol] + Phosphate [cytosol] | several | - | k141_149_364 | -
Gly-Try ABC transporters | ATP [cytosol] + Gly-Tyr [extracellular space] + H2O [cytosol] -> ADP [cytosol] + Gly-Tyr [cytosol] + Phosphate [cytosol] | several | - | k141_149_364 | -
Glycine transport via ABC system | ATP [cytosol] + Glycine [periplasm] + H2O [cytosol] -> ADP [cytosol] + Glycine [cytosol] + H+ [cytosol] + Phosphate [cytosol] | several | - | (k141_120_45 and k141_43_100 and k141_43_98 and k141_43_99) or (k141_122_245 and k141_122_246 and k141_122_247 and k141_122_248) | -
Glutathione transport | ATP [cytosol] + Reduced glutathione [extracellular space] + H2O [cytosol] -> ADP [cytosol] + Reduced glutathione [cytosol] + H+ [cytosol] + Phosphate [cytosol] | several | - | (k141_149_86 and k141_149_87) or (k141_149_86 and k141_160_169) or (k141_17_14 and k141_40_71) or (k141_206_72 and k141_28_41 and k141_28_43 and k141_40_71) or (k141_206_72 and k141_28_43 and k141_40_68 and k141_40_71) or (k141_206_72 and k141_28_43 and k141_40_71 and k141_43_57) or (k141_28_41 and k141_28_42 and k141_28_43 and k141_40_71) or (k141_28_42 and k141_28_43 and k141_40_68 and k141_40_71) or (k141_28_42 and k141_28_43 and k141_40_71 and k141_43_57) | -
H2s transport (diffusion) | Hydrogen sulfide [cytosol] <-> Hydrogen sulfide [extracellular space] | several | - | none (spontaneous) | -
Bicarbonate transport via ABC | ATP [cytosol] + H2O [cytosol] + Bicarbonate [extracellular space] -> ADP [cytosol] + H+ [cytosol] + Bicarbonate [cytosol] + Phosphate [cytosol] | several | - | k141_40_83 | -
Hexadecanoate transport via proton symport | H+ [periplasm] + Hexadecanoate (n-C16:0) [periplasm] -> H+ [cytosol] + Hexadecanoate (n-C16:0) [cytosol] | several | - | k141_160_132 | -
Heme transport via ABC system | ATP [cytosol] + H2O [cytosol] + Protoheme [extracellular space] -> ADP [cytosol] + H+ [cytosol] + Protoheme [cytosol] + Phosphate [cytosol] | several | 3.6.3.41 | k141_206_51 or k141_46_12 or (k141_46_11 and k141_46_12) | -
Hexanesulfonate transport via ABC system | ATP [cytosol] + H2O [cytosol] + Hexanesulfonate [extracellular space] -> ADP [cytosol] + H+ [cytosol] + Hexanesulfonate [cytosol] + Phosphate [cytosol] | several | - | k141_120_81 and k141_190_126 | -
Mercury transport | Mercury charged 2 [extracellular space] <-> Mercury charged 2 [cytosol] | several | - | - | -
L-histidine transport via ABC system | ATP [cytosol] + H2O [cytosol] + L-Histidine [extracellular space] -> ADP [cytosol] + H+ [cytosol] + L-Histidine [cytosol] + Phosphate [cytosol] | several | 3.6.3.21 | k141_149_86 or k141_149_87 or k141_160_165 or k141_160_167 or k141_160_168 or k141_160_169 or k141_190_118 or k141_40_94 | -
L histidine reversible transport via proton symport | H+ [extracellular space] + L-Histidine [extracellular space] -> H+ [cytosol] + L-Histidine [cytosol] | several | - | k141_206_95 | -
Hydroxymethl pyrimidine phosphate ABC transport | 4-Amino-5-hydroxymethyl-2-methylpyrimidine [extracellular space] + ATP [cytosol] + H2O [cytosol] -> 4-Amino-5-hydroxymethyl-2-methylpyrimidine [cytosol] + ADP [cytosol] + H+ [cytosol] + Phosphate [cytosol] | several | - | k141_40_83 | -
Ydroxyphenylacetate transport in via proton symporter | 4-Hydroxyphenylacetate [extracellular space] + H+ [extracellular space] -> 4-Hydroxyphenylacetate [cytosol] + H+ [cytosol] | several | - | k141_186_58 | -
Hydroquinone transport inout via proton symport | H+ [extracellular space] + Hydroquinone [extracellular space] <-> H+ [cytosol] + Hydroquinone [cytosol] | several | - | - | -
Indoleacetaldehyde transport  extracellular | Indole 3 acetaldehyde [cytosol] <-> Indole 3 acetaldehyde [extracellular space] | several | - | - | -
L-isoleucine transport via ABC system | ATP [cytosol] + H2O [cytosol] + L-Isoleucine [extracellular space] -> ADP [cytosol] + H+ [cytosol] + L-Isoleucine [cytosol] + Phosphate [cytosol] | several | - | k141_149_86 or k141_149_87 or k141_190_118 or k141_40_94 or (k141_43_100 and k141_43_97 and k141_43_98 and k141_43_99) | -
L isoleucine reversible transport via proton symport | H+ [extracellular space] + L-Isoleucine [extracellular space] -> H+ [cytosol] + L-Isoleucine [cytosol] | several | - | k141_120_112 | -
Inositol transport in via ABC transport | ATP [cytosol] + H2O [cytosol] + Myo-Inositol [extracellular space] -> ADP [cytosol] + H+ [cytosol] + Myo-Inositol [cytosol] + Phosphate [cytosol] | several | - | k141_43_104 | -
Inositol transport in via proton symport | H+ [extracellular space] + Myo-Inositol [extracellular space] -> H+ [cytosol] + Myo-Inositol [cytosol] | several | - | k141_186_162 or k141_202_159 or k141_202_35 | -
Inosine transport in via proton symport | H+ [extracellular space] + Inosine [extracellular space] -> H+ [cytosol] + Inosine [cytosol] | several | - | k141_160_97 | -
Isethionate transport via ABC system | ATP [cytosol] + H2O [cytosol] + Isethionate [extracellular space] -> ADP [cytosol] + H+ [cytosol] + Isethionate [cytosol] + Phosphate [cytosol] | several | - | k141_120_81 and k141_190_126 | -
Lactose transport via ABC system (import) | ATP [cytosol] + H2O [cytosol] + Lactose [extracellular space] -> ADP [cytosol] + H+ [cytosol] + Lactose [cytosol] + Phosphate [cytosol] | several | - | k141_28_42 or k141_43_103 or (k141_43_102 and k141_43_103) | -
L-leucine transport via ABC system | ATP [cytosol] + H2O [cytosol] + L-Leucine [extracellular space] -> ADP [cytosol] + H+ [cytosol] + L-Leucine [cytosol] + Phosphate [cytosol] | several | - | k141_149_86 or k141_149_87 or k141_190_118 or k141_40_94 or (k141_43_100 and k141_43_97 and k141_43_98 and k141_43_99) | -
L-leucine transport in via sodium symport | L-Leucine [periplasm] + Sodium [periplasm] <-> L-Leucine [cytosol] + Sodium [cytosol] | several | - | k141_120_112 | -